1123523.3 (emmamglass/PATHGENN): alpha-Linolenic acid metabolism
Organism: Staphylococcus aureus subsp. aureus 11819-97
3 reactions and 1 gene.
The model file names no subsystems; reactions are grouped by the subsystem or pathway that their identifiers have in BiGG, VMH, KEGG or MetaCyc, so a group may be only a fragment of its pathway.
Gene identifiers with a prefix, such as sau:SA0223, appear to be sequence matches in KEGG and can belong to other species.

- (+)-7-Isojasmonic acid CoA + Acetyl-CoA ⇌ 3-Oxo-OPC4-CoA + CoA in the cytosol. rxn07689 (EC 2.3.1.16), encoded by sau:SA0223.
- OPC6-CoA + Acetyl-CoA ⇌ 3-Oxo-OPC8-CoA + CoA in the cytosol. rxn07681 (EC 2.3.1.16), encoded by sau:SA0223.
- OPC4-CoA + Acetyl-CoA ⇌ 3-Oxo-OPC6-CoA + CoA in the cytosol. rxn07685 (EC 2.3.1.16), encoded by sau:SA0223.